Result_M_acetivorans_iMB745 (ankueken/SCC): Cell Envelope Biosynthesis
Organism: Methanosarcina acetivorans C2A
10 reactions and 11 genes.
The model file names no subsystems; reactions are grouped by the subsystem or pathway that their identifiers have in BiGG, VMH, KEGG or MetaCyc, so a group may be only a fragment of its pathway.

- DTTP + D-Glucose 1-phosphate + H+ <-> DTDPglucose + Diphosphate in the cytosol. Glucose-1-phosphate thymidylyltransferase (EC 2.7.7.24), encoded by MA_RS11325 or glmU or MA_RS19670.
- DTDPglucose -> DTDP-4-dehydro-6-deoxy-D-glucose + H2O in the cytosol. DTDPglucose 4,6-dehydratase (EC 4.2.1.46), encoded by rfbB or rfbB.
- DTDP-4-dehydro-6-deoxy-D-glucose -> DTDP-4-dehydro-6-deoxy-L-mannose in the cytosol. DTDP-4-dehydrorhamnose 3,5-epimerase (EC 5.1.3.13), encoded by MA_RS09955 or rfbC.
- DTDP-4-dehydro-6-deoxy-L-mannose + H+ + NADPH -> DTDP-L-rhamnose + NADP+ in the cytosol. DTDP-4-dehydrorhamnose reductase (EC 1.1.1.133), encoded by rfbD.
- D-Glucose 1-phosphate + H+ + UTP <-> Diphosphate + UDPglucose in the cytosol. UTP-glucose-1-phosphate uridylyltransferase (irreversible) (EC 2.7.7.64, 2.7.7.9), encoded by galU.
- D-Fructose 6-phosphate + gln-L <-> D-Glucosamine 6-phosphate + glu-L in the cytosol. Glutamine-fructose-6-phosphate transaminase (EC 2.6.1.16), encoded by glmS.
- D-Glucosamine 6-phosphate <-> D-Glucosamine 1-phosphate in the cytosol. Phosphoglucosamine mutase (EC 5.4.2.10), encoded by glmM.
- Acetyl-CoA + D-Glucosamine 1-phosphate -> N-Acetyl-D-glucosamine 1-phosphate + CoA + H+ in the cytosol. Glucosamine-1-phosphate N-acetyltransferase (EC 2.3.1.157, 2.3.1.4), encoded by glmU.
- N-Acetyl-D-glucosamine 1-phosphate + H+ + UTP -> Diphosphate + UDP-N-acetyl-D-glucosamine in the cytosol. UDP-N-acetylglucosamine diphosphorylase (EC 2.7.7.23), encoded by glmU.
- GDP-D-mannose -> GDP-4-dehydro-6-deoxy-D-mannose + H2O in the cytosol. GDP-D-mannose dehydratase (EC 4.2.1.47), encoded by gmd or gmd.